Generated by homology with MetaCyc database (JunGeng/Microbiota-D3): photosynthetic 3-hydroxybutanoate biosynthesis (engineered)
Organism: Anaerobutyricum hallii DSM 3353
3 reactions and 4 genes.

1. 2,3-bisphosphoglycerate-independent phosphoglycerate mutase;2,3-bisphosphoglycerate-dependent phosphoglycerate mutase;cofactor-independent phosphoglycerate mutase (3PGAREARR-RXN), EC 5.4.2.12
   2-phospho-D-glycerate <-> 3-phospho-D-glycerate  (system)
   Genes: gpmI [WP_005350611.1]
   Rhea 15904; KEGG R01518

2. enolase;phosphoglycerate enolase;phosphopyruvate hydratase (2PGADEHYDRAT-RXN), EC 4.2.1.11
   2-phospho-D-glycerate <-> phosphoenolpyruvate + H2O  (system)
   Genes: eno [WP_005346694.1] or eno [WP_022170078.1]
   Rhea 10167; KEGG R00658

3. pyruvate kinase (PEPDEPHOS-RXN), EC 2.7.1.40
   ADP + phosphoenolpyruvate + H+ -> ATP + pyruvate  (system)
   Genes: pyk [WP_005350754.1] or KDJ91_RS04020 [WP_005351249.1]
   Rhea 18157; KEGG R00200

Genes: gpmI, eno, pyk, KDJ91_RS04020